AGORA2 Streptococcus oralis SK1074: Arginine and proline metabolism
Organism: Streptococcus oralis SK1074
16 reactions and 20 genes.

1. 5-deoxyadenosine nuclosidase
   5-Deoxyadenosine + H2O -> 5-deoxyribose + Adenine  (cytosol)

2. N-acetylornithine carbamoyltransferase, EC 2.1.3.9
   N(2)-acetyl-L-ornithine + Carbamoyl phosphate -> N-Acetyl-L-citrulline + phosphate  (cytosol)
   Genes: HMPREF1047_RS10460 or WP_000067896.1

3. arginine decarboxylase, EC 4.1.1.19
   L-arginine + H+ -> agmatinium(2+) + CO2  (cytosol)
   Genes: WP_000732151.1 or HMPREF1047_RS07170

4. Agmantine deiminase, EC 3.5.3.12
   agmatinium(2+) + H2O -> N-Carbamoylputrescine + Ammonium  (cytosol)
   Genes: WP_000573462.1 or HMPREF1047_RS07190

5. L-Erythro-4-Hydroxyglutamate:2-Oxoglutarate Aminotransferase, EC 2.6.1.1
   2-Oxoglutarate + erythro-4-hydroxy-L-glutamate(1-) -> 4-hydroxy-2-oxoglutarate(2-) + L-glutamate  (cytosol)
   Genes: WP_000777446.1 or HMPREF1047_RS03100

6. 2-dehydro-3-deoxy-phosphogluconate aldolase, EC 4.1.2.14
   4-hydroxy-2-oxoglutarate(2-) <-> glyoxylate + Pyruvate  (cytosol)
   Genes: (HMPREF1047_RS10645 and HMPREF1047_RS10645) or HMPREF1047_RS10645

7. glutamate 5-kinase, EC 2.7.2.11
   ATP + L-glutamate -> ADP + L-Glutamate 5-phosphate  (cytosol)
   Genes: 1095738.3.785.peg

8. Glutamate-5-semialdehyde dehydrogenase, reversible, EC 1.2.1.41
   L-Glutamate 5-phosphate + H+ + NADPH <-> L-Glutamate 5-semialdehyde + NADP+ + phosphate  (cytosol)
   Genes: 1095738.3.786.peg

9. gamma-glutamyl-gamma aminobutyric acid dehydrogenase, EC 1.2.1.-
   gamma-glutamyl-gamma-butyraldehyde + H2O + NADP+ <-> gamma-glutamyl-gamma aminobutyric acid + 2 H+ + NADPH  (cytosol)
   Genes: HMPREF1047_RS07025 or WP_000542457.1

10. Gamma-glutamyl-gamma aminobutyric acid dehydrogenase, NAD, EC 1.2.1.-
   gamma-glutamyl-gamma-butyraldehyde + H2O + NAD+ <-> gamma-glutamyl-gamma aminobutyric acid + 2 H+ + NADH  (cytosol)
   Genes: WP_000542457.1 or HMPREF1047_RS07025

11. methylthioadenosine nucleosidase, EC 3.2.2.16
   5-Methylthioadenosine + H2O -> 5-Methylthio-D-ribose + Adenine  (cytosol)
   Genes: HMPREF1047_RS06810 and HMPREF1047_RS06810

12. L-ProlineNADP+ 5-oxidoreductase, EC 1.5.1.2
   NADP+ + L-proline <-> 1-Pyrroline-5-carboxylate + 2 H+ + NADPH  (cytosol)
   Genes: HMPREF1047_RS06215 or WP_000689718.1

13. L-ProlineNAD+ 5-Oxidoreductase, EC 1.5.1.2, 1.5.99.8
   NAD+ + L-proline -> 1-Pyrroline-5-carboxylate + 2 H+ + NADH  (cytosol)
   Genes: WP_000689718.1 or HMPREF1047_RS06215

14. Spermidine:putrescine 4-aminobutyltransferase
   Putrescine + Spermidine <-> trimethylenediaminium + Homospermidine  (cytosol)
   Genes: HMPREF1047_RS02990 or WP_000031949.1

15. Putrescine:putrescine 4-aminobutyltransferase (ammonia-forming)
   2 Putrescine <-> Homospermidine + Ammonium  (cytosol)
   Genes: WP_000031949.1 or HMPREF1047_RS02990

16. urease, EC 3.5.1.5
   H2O + 2 H+ + Urea -> CO2 + 2 Ammonium  (cytosol)
   Genes: WP_001246733.1 or HMPREF1047_RS07195

Genes: HMPREF1047_RS10460, WP_000067896.1, WP_000573462.1, HMPREF1047_RS07190, WP_000732151.1, HMPREF1047_RS07170, HMPREF1047_RS10645, WP_000777446.1, HMPREF1047_RS03100, 1095738.3.786.peg, HMPREF1047_RS07025, WP_000542457.1, 1095738.3.785.peg, HMPREF1047_RS06810, HMPREF1047_RS06215, WP_000689718.1, HMPREF1047_RS02990, WP_000031949.1, WP_001246733.1, HMPREF1047_RS07195